modelKMX_galactosidase (edkerk/pcSecYeastSpecies): Transport (part 57 of 103)
Organism: an organism or community that the file does not name
21473 reactions and 269 genes.
The model file names no subsystems; reactions are grouped by the subsystem or pathway that their identifiers have in BiGG, VMH, KEGG or MetaCyc, so a group may be only a fragment of its pathway.

reaction | equation | compartment | EC | gene rule | PMID
KLMA_40179 Signal peptidase | H2O [cytoplasm] + KLMA 40179 translocate 3 [cytoplasm] → KLMA_40179 [endoplasmic reticulum] + KLMA_40179_sp [endoplasmic reticulum] | several | - | - | -
KLMA_40179_OG_EROG_Pmt2p_Pmt5p_Pmt1p_Pmt6p_Pmt4p_Pmt3p_complex ER O-glycosylation | dolichyl D-mannosyl phosphate [endoplasmic reticulum] + KLMA_40179 [endoplasmic reticulum] → dolichyl phosphate[endoplasmic reticulum] + KLMA_40179_OG_M1 [endoplasmic reticulum] | several | - | - | -
KLMA_40179_export sp to cytosol | KLMA_40179_sp [endoplasmic reticulum] → KLMA 40179 sp [cytoplasm] | several | - | - | -
KLMA_40179_OG_M1_Survaliancecplx formation of misfoled protein_Yos9p_Hrd1p_Hrd3p | 8 Ubiquitin for Transfer [cytoplasm] + KLMA_40179_OG_M1_misf_G5 [endoplasmic reticulum] → 8 Ubiquitin [cytoplasm] + KLMA 40179 OG M1 misf G6 [cytoplasm] | several | - | - | -
KLMA 40179 OG M1 ERAD sec Dsk2p Rad23p Png1p Uba1p complex | KLMA 40179 OG M1 misf G6 [cytoplasm] → D-mannose [endoplasmic reticulum] + KLMA 40179 misfolding [cytoplasm] | several | - | - | -
KLMA 40179 OG M1 GOG G2 mature LDSV Arf1p Sec3p Sec5p Sec6p Sec8p Sec10p Sec15p Exo70p Exo84p Sec4p Chc1p Clc1p | H2O [cytoplasm] + GTP [cytoplasm] + KLMA 40179 OG M1 GOG G2 mature[Golgi] [Golgi] → H+ [cytoplasm] + phosphate [cytoplasm] + GDP [cytoplasm] + KLMA_40179_folding [cell envelope] | several | - | - | -
r_0348_1_complex_formation | KLMA_40179_folding [cell envelope] → r 0348 1 complex [cytoplasm] | several | - | - | -
r_0361_1_complex_formation | KLMA_40179_folding [cell envelope] → r 0361 1 complex [cytoplasm] | several | - | - | -
r_0382_1_complex_formation | KLMA_40179_folding [cell envelope] → r 0382 1 complex [cytoplasm] | several | - | - | -
r_0384_1_fwd_complex_formation | KLMA_40179_folding [cell envelope] → r 0384 1 fwd complex [cytoplasm] | several | - | - | -
r_0384_1_rvs_complex_formation | KLMA_40179_folding [cell envelope] → r 0384 1 rvs complex [cytoplasm] | several | - | - | -
r_0385_1_fwd_complex_formation | KLMA_40179_folding [cell envelope] → r 0385 1 fwd complex [cytoplasm] | several | - | - | -
r_0385_1_rvs_complex_formation | KLMA_40179_folding [cell envelope] → r 0385 1 rvs complex [cytoplasm] | several | - | - | -
KLMA_40217 Signal peptidase | H2O [cytoplasm] + KLMA 40217 translocate 3 [cytoplasm] → KLMA_40217 [endoplasmic reticulum] + KLMA_40217_sp [endoplasmic reticulum] | several | - | - | -
KLMA_40217_OG_EROG_Pmt2p_Pmt5p_Pmt1p_Pmt6p_Pmt4p_Pmt3p_complex ER O-glycosylation | dolichyl D-mannosyl phosphate [endoplasmic reticulum] + KLMA_40217 [endoplasmic reticulum] → dolichyl phosphate[endoplasmic reticulum] + KLMA_40217_OG_M1 [endoplasmic reticulum] | several | - | - | -
KLMA_40217_OG_M1_ERNG_NG_OSTC_complex ER N-glycosylation | 5 Glucose(3)Mannose(9)GlucoseNAc(2)-PP-dolichol [endoplasmic reticulum] + KLMA_40217_OG_M1 [endoplasmic reticulum] → 5 dolichyl phosphate[endoplasmic reticulum] + KLMA_40217_OG_M1_G3M9 [endoplasmic reticulum] | several | - | - | -
KLMA_40217_export sp to cytosol | KLMA_40217_sp [endoplasmic reticulum] → KLMA 40217 sp [cytoplasm] | several | - | - | -
KLMA_40217_OG_M1_M9_Survaliancecplx formation of misfoled protein_Yos9p_Hrd1p_Hrd3p | 8 Ubiquitin for Transfer [cytoplasm] + KLMA_40217_OG_M1_M9_misf_G5 [endoplasmic reticulum] → 8 Ubiquitin [cytoplasm] + KLMA 40217 OG M1 M9 misf G6 [cytoplasm] | several | - | - | -
KLMA 40217 OG M1 M9 ERAD sec Dsk2p Rad23p Png1p Uba1p complex | KLMA 40217 OG M1 M9 misf G6 [cytoplasm] → 10 N-acetyl-alpha-D-glucosamine 1-phosphate [cytoplasm] + 36 D-mannose [endoplasmic reticulum] + KLMA 40217 misfolding [cytoplasm] | several | - | - | -
KLMA 40217 OG M1 M8 GNG G4 GOG G2 mature LDSV Arf1p Sec3p Sec5p Sec6p Sec8p Sec10p Sec15p Exo70p Exo84p Sec4p Chc1p Clc1p | H2O [cytoplasm] + GTP [cytoplasm] + KLMA 40217 OG M1 M8 GNG G4 GOG G2 mature[Golgi] [Golgi] → H+ [cytoplasm] + phosphate [cytoplasm] + GDP [cytoplasm] + KLMA_40217_folding [cell envelope] | several | - | - | -
r_0121_1_complex_formation | KLMA_40217_folding [cell envelope] → r 0121 1 complex [cytoplasm] | several | - | - | -
Importing KLMA_40238 into m | KLMA 40238 peptide [cytoplasm] → KLMA 40238 peptide [mitochondrion] | several | - | - | -
export KLMA_40238 subunit from m | KLMA 40238 subunit [mitochondrion] → KLMA 40238 subunit [cytoplasm] | several | - | - | -
KLMA_40244_Post_translation_PSTA_sec_BIP_NEFS_complex | 37 ATP [cytoplasm] + 37 H2O [cytoplasm] + KLMA 40244 translocate 3 [cytoplasm] → 37 H+ [cytoplasm] + 37 ADP [cytoplasm] + 37 phosphate [cytoplasm] + KLMA_40244 [endoplasmic reticulum] | several | - | - | -
KLMA_40244_Survaliancecplx formation of misfoled protein_Yos9p_Hrd1p_Hrd3p | 8 Ubiquitin for Transfer [cytoplasm] + KLMA_40244_misf_G5 [endoplasmic reticulum] → 8 Ubiquitin [cytoplasm] + KLMA 40244 misf G6 [cytoplasm] | several | - | - | -
KLMA 40244 mature LDSV Arf1p Sec3p Sec5p Sec6p Sec8p Sec10p Sec15p Exo70p Exo84p Sec4p Chc1p Clc1p | H2O [cytoplasm] + GTP [cytoplasm] + KLMA 40244 mature[Golgi] [Golgi] → H+ [cytoplasm] + phosphate [cytoplasm] + GDP [cytoplasm] + KLMA_40244_folding [cell envelope] | several | - | - | -
r_1220_3_complex_formation | KLMA_40244_folding [cell envelope] → r 1220 3 complex [cytoplasm] | several | - | - | -
r_1221_2_complex_formation | KLMA_40244_folding [cell envelope] → r 1221 2 complex [cytoplasm] | several | - | - | -
r_1224_2_complex_formation | KLMA_40244_folding [cell envelope] → r 1224 2 complex [cytoplasm] | several | - | - | -
r_1226_2_complex_formation | KLMA_40244_folding [cell envelope] → r 1226 2 complex [cytoplasm] | several | - | - | -
r_1233_2_complex_formation | KLMA_40244_folding [cell envelope] → r 1233 2 complex [cytoplasm] | several | - | - | -
r_1235_2_complex_formation | KLMA_40244_folding [cell envelope] → r 1235 2 complex [cytoplasm] | several | - | - | -
r_1237_2_complex_formation | KLMA_40244_folding [cell envelope] → r 1237 2 complex [cytoplasm] | several | - | - | -
r_1238_3_complex_formation | KLMA_40244_folding [cell envelope] → r 1238 3 complex [cytoplasm] | several | - | - | -
r_1239_2_complex_formation | KLMA_40244_folding [cell envelope] → r 1239 2 complex [cytoplasm] | several | - | - | -
r_1243_5_complex_formation | KLMA_40244_folding [cell envelope] → r 1243 5 complex [cytoplasm] | several | - | - | -
r_1244_3_complex_formation | KLMA_40244_folding [cell envelope] → r 1244 3 complex [cytoplasm] | several | - | - | -
r_1245_2_complex_formation | KLMA_40244_folding [cell envelope] → r 1245 2 complex [cytoplasm] | several | - | - | -
r_1246_3_complex_formation | KLMA_40244_folding [cell envelope] → r 1246 3 complex [cytoplasm] | several | - | - | -
r_1247_2_complex_formation | KLMA_40244_folding [cell envelope] → r 1247 2 complex [cytoplasm] | several | - | - | -
r_1248_6_complex_formation | KLMA_40244_folding [cell envelope] → r 1248 6 complex [cytoplasm] | several | - | - | -
r_1249_2_complex_formation | KLMA_40244_folding [cell envelope] → r 1249 2 complex [cytoplasm] | several | - | - | -
r_1250_3_complex_formation | KLMA_40244_folding [cell envelope] → r 1250 3 complex [cytoplasm] | several | - | - | -
r_1251_2_complex_formation | KLMA_40244_folding [cell envelope] → r 1251 2 complex [cytoplasm] | several | - | - | -
r_1252_3_complex_formation | KLMA_40244_folding [cell envelope] → r 1252 3 complex [cytoplasm] | several | - | - | -
r_1253_2_complex_formation | KLMA_40244_folding [cell envelope] → r 1253 2 complex [cytoplasm] | several | - | - | -
r_1254_3_complex_formation | KLMA_40244_folding [cell envelope] → r 1254 3 complex [cytoplasm] | several | - | - | -
r_1255_2_complex_formation | KLMA_40244_folding [cell envelope] → r 1255 2 complex [cytoplasm] | several | - | - | -
r_1256_6_complex_formation | KLMA_40244_folding [cell envelope] → r 1256 6 complex [cytoplasm] | several | - | - | -
r_1257_2_complex_formation | KLMA_40244_folding [cell envelope] → r 1257 2 complex [cytoplasm] | several | - | - | -
r_1258_3_complex_formation | KLMA_40244_folding [cell envelope] → r 1258 3 complex [cytoplasm] | several | - | - | -
r_1259_2_complex_formation | KLMA_40244_folding [cell envelope] → r 1259 2 complex [cytoplasm] | several | - | - | -
r_1260_6_complex_formation | KLMA_40244_folding [cell envelope] → r 1260 6 complex [cytoplasm] | several | - | - | -
r_1261_2_complex_formation | KLMA_40244_folding [cell envelope] → r 1261 2 complex [cytoplasm] | several | - | - | -
r_1262_3_complex_formation | KLMA_40244_folding [cell envelope] → r 1262 3 complex [cytoplasm] | several | - | - | -
r_1263_2_complex_formation | KLMA_40244_folding [cell envelope] → r 1263 2 complex [cytoplasm] | several | - | - | -
r_1264_3_complex_formation | KLMA_40244_folding [cell envelope] → r 1264 3 complex [cytoplasm] | several | - | - | -
r_1265_2_complex_formation | KLMA_40244_folding [cell envelope] → r 1265 2 complex [cytoplasm] | several | - | - | -
r_1266_3_complex_formation | KLMA_40244_folding [cell envelope] → r 1266 3 complex [cytoplasm] | several | - | - | -
r_1267_2_complex_formation | KLMA_40244_folding [cell envelope] → r 1267 2 complex [cytoplasm] | several | - | - | -
r_1268_3_complex_formation | KLMA_40244_folding [cell envelope] → r 1268 3 complex [cytoplasm] | several | - | - | -
r_1269_2_complex_formation | KLMA_40244_folding [cell envelope] → r 1269 2 complex [cytoplasm] | several | - | - | -
r_1270_3_complex_formation | KLMA_40244_folding [cell envelope] → r 1270 3 complex [cytoplasm] | several | - | - | -
r_1271_2_complex_formation | KLMA_40244_folding [cell envelope] → r 1271 2 complex [cytoplasm] | several | - | - | -
r_1272_3_complex_formation | KLMA_40244_folding [cell envelope] → r 1272 3 complex [cytoplasm] | several | - | - | -
r_1273_2_complex_formation | KLMA_40244_folding [cell envelope] → r 1273 2 complex [cytoplasm] | several | - | - | -
r_1274_3_complex_formation | KLMA_40244_folding [cell envelope] → r 1274 3 complex [cytoplasm] | several | - | - | -
r_1275_2_complex_formation | KLMA_40244_folding [cell envelope] → r 1275 2 complex [cytoplasm] | several | - | - | -
r_1282_3_complex_formation | KLMA_40244_folding [cell envelope] → r 1282 3 complex [cytoplasm] | several | - | - | -
r_1283_2_complex_formation | KLMA_40244_folding [cell envelope] → r 1283 2 complex [cytoplasm] | several | - | - | -
r_1284_3_complex_formation | KLMA_40244_folding [cell envelope] → r 1284 3 complex [cytoplasm] | several | - | - | -
r_1285_2_complex_formation | KLMA_40244_folding [cell envelope] → r 1285 2 complex [cytoplasm] | several | - | - | -
r_1293_2_complex_formation | KLMA_40244_folding [cell envelope] → r 1293 2 complex [cytoplasm] | several | - | - | -
r_1294_3_complex_formation | KLMA_40244_folding [cell envelope] → r 1294 3 complex [cytoplasm] | several | - | - | -
r_1295_2_complex_formation | KLMA_40244_folding [cell envelope] → r 1295 2 complex [cytoplasm] | several | - | - | -
r_1297_5_complex_formation | KLMA_40244_folding [cell envelope] → r 1297 5 complex [cytoplasm] | several | - | - | -
KLMA_40245_Post_translation_PSTA_sec_BIP_NEFS_complex | 38 ATP [cytoplasm] + 38 H2O [cytoplasm] + KLMA 40245 translocate 3 [cytoplasm] → 38 H+ [cytoplasm] + 38 ADP [cytoplasm] + 38 phosphate [cytoplasm] + KLMA_40245 [endoplasmic reticulum] | several | - | - | -
KLMA_40245_Survaliancecplx formation of misfoled protein_Yos9p_Hrd1p_Hrd3p | 8 Ubiquitin for Transfer [cytoplasm] + KLMA_40245_misf_G5 [endoplasmic reticulum] → 8 Ubiquitin [cytoplasm] + KLMA 40245 misf G6 [cytoplasm] | several | - | - | -
KLMA 40245 mature LDSV Arf1p Sec3p Sec5p Sec6p Sec8p Sec10p Sec15p Exo70p Exo84p Sec4p Chc1p Clc1p | H2O [cytoplasm] + GTP [cytoplasm] + KLMA 40245 mature[Golgi] [Golgi] → H+ [cytoplasm] + phosphate [cytoplasm] + GDP [cytoplasm] + KLMA_40245_folding [cell envelope] | several | - | - | -
r_1220_4_complex_formation | KLMA_40245_folding [cell envelope] → r 1220 4 complex [cytoplasm] | several | - | - | -
r_1221_3_complex_formation | KLMA_40245_folding [cell envelope] → r 1221 3 complex [cytoplasm] | several | - | - | -
r_1224_3_complex_formation | KLMA_40245_folding [cell envelope] → r 1224 3 complex [cytoplasm] | several | - | - | -
r_1226_3_complex_formation | KLMA_40245_folding [cell envelope] → r 1226 3 complex [cytoplasm] | several | - | - | -
r_1233_3_complex_formation | KLMA_40245_folding [cell envelope] → r 1233 3 complex [cytoplasm] | several | - | - | -
r_1235_3_complex_formation | KLMA_40245_folding [cell envelope] → r 1235 3 complex [cytoplasm] | several | - | - | -
r_1237_3_complex_formation | KLMA_40245_folding [cell envelope] → r 1237 3 complex [cytoplasm] | several | - | - | -
r_1238_4_complex_formation | KLMA_40245_folding [cell envelope] → r 1238 4 complex [cytoplasm] | several | - | - | -
r_1239_3_complex_formation | KLMA_40245_folding [cell envelope] → r 1239 3 complex [cytoplasm] | several | - | - | -
r_1243_6_complex_formation | KLMA_40245_folding [cell envelope] → r 1243 6 complex [cytoplasm] | several | - | - | -
r_1244_4_complex_formation | KLMA_40245_folding [cell envelope] → r 1244 4 complex [cytoplasm] | several | - | - | -
r_1245_3_complex_formation | KLMA_40245_folding [cell envelope] → r 1245 3 complex [cytoplasm] | several | - | - | -
r_1246_4_complex_formation | KLMA_40245_folding [cell envelope] → r 1246 4 complex [cytoplasm] | several | - | - | -
r_1247_3_complex_formation | KLMA_40245_folding [cell envelope] → r 1247 3 complex [cytoplasm] | several | - | - | -
r_1248_7_complex_formation | KLMA_40245_folding [cell envelope] → r 1248 7 complex [cytoplasm] | several | - | - | -
r_1249_3_complex_formation | KLMA_40245_folding [cell envelope] → r 1249 3 complex [cytoplasm] | several | - | - | -
r_1250_4_complex_formation | KLMA_40245_folding [cell envelope] → r 1250 4 complex [cytoplasm] | several | - | - | -
r_1251_3_complex_formation | KLMA_40245_folding [cell envelope] → r 1251 3 complex [cytoplasm] | several | - | - | -
r_1252_4_complex_formation | KLMA_40245_folding [cell envelope] → r 1252 4 complex [cytoplasm] | several | - | - | -
r_1253_3_complex_formation | KLMA_40245_folding [cell envelope] → r 1253 3 complex [cytoplasm] | several | - | - | -
r_1254_4_complex_formation | KLMA_40245_folding [cell envelope] → r 1254 4 complex [cytoplasm] | several | - | - | -
r_1255_3_complex_formation | KLMA_40245_folding [cell envelope] → r 1255 3 complex [cytoplasm] | several | - | - | -
r_1256_7_complex_formation | KLMA_40245_folding [cell envelope] → r 1256 7 complex [cytoplasm] | several | - | - | -
r_1257_3_complex_formation | KLMA_40245_folding [cell envelope] → r 1257 3 complex [cytoplasm] | several | - | - | -
r_1258_4_complex_formation | KLMA_40245_folding [cell envelope] → r 1258 4 complex [cytoplasm] | several | - | - | -
r_1259_3_complex_formation | KLMA_40245_folding [cell envelope] → r 1259 3 complex [cytoplasm] | several | - | - | -
r_1260_7_complex_formation | KLMA_40245_folding [cell envelope] → r 1260 7 complex [cytoplasm] | several | - | - | -
r_1261_3_complex_formation | KLMA_40245_folding [cell envelope] → r 1261 3 complex [cytoplasm] | several | - | - | -
r_1262_4_complex_formation | KLMA_40245_folding [cell envelope] → r 1262 4 complex [cytoplasm] | several | - | - | -
r_1263_3_complex_formation | KLMA_40245_folding [cell envelope] → r 1263 3 complex [cytoplasm] | several | - | - | -
r_1264_4_complex_formation | KLMA_40245_folding [cell envelope] → r 1264 4 complex [cytoplasm] | several | - | - | -
r_1265_3_complex_formation | KLMA_40245_folding [cell envelope] → r 1265 3 complex [cytoplasm] | several | - | - | -
r_1266_4_complex_formation | KLMA_40245_folding [cell envelope] → r 1266 4 complex [cytoplasm] | several | - | - | -
r_1267_3_complex_formation | KLMA_40245_folding [cell envelope] → r 1267 3 complex [cytoplasm] | several | - | - | -
r_1268_4_complex_formation | KLMA_40245_folding [cell envelope] → r 1268 4 complex [cytoplasm] | several | - | - | -
r_1269_3_complex_formation | KLMA_40245_folding [cell envelope] → r 1269 3 complex [cytoplasm] | several | - | - | -
r_1270_4_complex_formation | KLMA_40245_folding [cell envelope] → r 1270 4 complex [cytoplasm] | several | - | - | -
r_1271_3_complex_formation | KLMA_40245_folding [cell envelope] → r 1271 3 complex [cytoplasm] | several | - | - | -
r_1272_4_complex_formation | KLMA_40245_folding [cell envelope] → r 1272 4 complex [cytoplasm] | several | - | - | -
r_1273_3_complex_formation | KLMA_40245_folding [cell envelope] → r 1273 3 complex [cytoplasm] | several | - | - | -
r_1274_4_complex_formation | KLMA_40245_folding [cell envelope] → r 1274 4 complex [cytoplasm] | several | - | - | -
r_1275_3_complex_formation | KLMA_40245_folding [cell envelope] → r 1275 3 complex [cytoplasm] | several | - | - | -
r_1282_4_complex_formation | KLMA_40245_folding [cell envelope] → r 1282 4 complex [cytoplasm] | several | - | - | -
r_1283_3_complex_formation | KLMA_40245_folding [cell envelope] → r 1283 3 complex [cytoplasm] | several | - | - | -
r_1284_4_complex_formation | KLMA_40245_folding [cell envelope] → r 1284 4 complex [cytoplasm] | several | - | - | -
r_1285_3_complex_formation | KLMA_40245_folding [cell envelope] → r 1285 3 complex [cytoplasm] | several | - | - | -
r_1293_3_complex_formation | KLMA_40245_folding [cell envelope] → r 1293 3 complex [cytoplasm] | several | - | - | -
r_1294_4_complex_formation | KLMA_40245_folding [cell envelope] → r 1294 4 complex [cytoplasm] | several | - | - | -
r_1295_3_complex_formation | KLMA_40245_folding [cell envelope] → r 1295 3 complex [cytoplasm] | several | - | - | -
r_1297_6_complex_formation | KLMA_40245_folding [cell envelope] → r 1297 6 complex [cytoplasm] | several | - | - | -
KLMA_40257 Signal peptidase | H2O [cytoplasm] + KLMA 40257 translocate 3 [cytoplasm] → KLMA_40257 [endoplasmic reticulum] + KLMA_40257_sp [endoplasmic reticulum] | several | - | - | -
KLMA_40257_ERNG_NG_OSTC_complex ER N-glycosylation | 2 Glucose(3)Mannose(9)GlucoseNAc(2)-PP-dolichol [endoplasmic reticulum] + KLMA_40257 [endoplasmic reticulum] → 2 dolichyl phosphate[endoplasmic reticulum] + KLMA_40257_G3M9 [endoplasmic reticulum] | several | - | - | -
KLMA_40257_export sp to cytosol | KLMA_40257_sp [endoplasmic reticulum] → KLMA 40257 sp [cytoplasm] | several | - | - | -
KLMA 40257 M9 ERADM sec Sbh1p Sss1p Ssh1p Cdc48p Ubx2p Ufd1p Npl4p complex | 8 Ubiquitin for Transfer [cytoplasm] + KLMA_40257_M9_misf_G5 [endoplasmic reticulum] → 8 Ubiquitin [cytoplasm] + KLMA 40257 M9 misf G6 [cytoplasm] | several | - | - | -
KLMA 40257 M9 ERAD sec Dsk2p Rad23p Png1p Uba1p complex | KLMA 40257 M9 misf G6 [cytoplasm] → 4 N-acetyl-alpha-D-glucosamine 1-phosphate [cytoplasm] + 14 D-mannose [endoplasmic reticulum] + KLMA 40257 misfolding [cytoplasm] | several | - | - | -
KLMA 40257 M8 GNG G4 mature GLER COPI formation Arf1p Gea1p Gea2p Rer1p Erd2p Cop1p Sec26p Sec27p Sec21p Ret2p Sec28p Ret3p | 2 H2O [cytoplasm] + 2 GTP [cytoplasm] + KLMA 40257 M8 GNG G4 mature[Golgi] [Golgi] → 2 H+ [cytoplasm] + 2 phosphate [cytoplasm] + 2 GDP [cytoplasm] + KLMA 40257 M8 GNG G4 mature COPI G1 [cytoplasm] | several | - | - | -
KLMA 40257 M8 GNG G4 mature GLER COPI uncoating and fission Rer1p Ret2p Cop1p Sec27p Sec21p Bet1p | KLMA 40257 M8 GNG G4 mature COPI G1 [cytoplasm] → KLMA_40257_mature [endoplasmic reticulum] | several | - | - | -
KLMA_40257_M8_GNG_G4_mature_GLER3_final demand | KLMA_40257_mature [endoplasmic reticulum] → KLMA_40257_folding [endoplasmic reticulum membrane] | several | - | - | -
r_0908_4_fwd_complex_formation | KLMA_40257_folding [endoplasmic reticulum membrane] → r 0908 4 fwd complex [cytoplasm] | several | - | - | -
r_0908_4_rvs_complex_formation | KLMA_40257_folding [endoplasmic reticulum membrane] → r 0908 4 rvs complex [cytoplasm] | several | - | - | -
Importing KLMA_40259 into m | KLMA 40259 peptide [cytoplasm] → KLMA 40259 peptide [mitochondrion] | several | - | - | -
export KLMA_40259 subunit from m | KLMA 40259 subunit [mitochondrion] → KLMA 40259 subunit [cytoplasm] | several | - | - | -
KLMA_40266_Post_translation_PSTA_sec_BIP_NEFS_complex | 20 ATP [cytoplasm] + 20 H2O [cytoplasm] + KLMA 40266 translocate 3 [cytoplasm] → 20 H+ [cytoplasm] + 20 ADP [cytoplasm] + 20 phosphate [cytoplasm] + KLMA_40266 [endoplasmic reticulum] | several | - | - | -
KLMA_40266_Survaliancecplx formation of misfoled protein_Yos9p_Hrd1p_Hrd3p | 8 Ubiquitin for Transfer [cytoplasm] + KLMA_40266_misf_G5 [endoplasmic reticulum] → 8 Ubiquitin [cytoplasm] + KLMA 40266 misf G6 [cytoplasm] | several | - | - | -
KLMA 40266 mature GLER COPI formation Arf1p Gea1p Gea2p Rer1p Erd2p Cop1p Sec26p Sec27p Sec21p Ret2p Sec28p Ret3p | 2 H2O [cytoplasm] + 2 GTP [cytoplasm] + KLMA 40266 mature[Golgi] [Golgi] → 2 H+ [cytoplasm] + 2 phosphate [cytoplasm] + 2 GDP [cytoplasm] + KLMA 40266 mature COPI G1 [cytoplasm] | several | - | - | -
KLMA 40266 mature GLER COPI uncoating and fission Rer1p Ret2p Cop1p Sec27p Sec21p Bet1p | KLMA 40266 mature COPI G1 [cytoplasm] → KLMA_40266_mature [endoplasmic reticulum] | several | - | - | -
KLMA_40267 Signal peptidase | H2O [cytoplasm] + KLMA 40267 translocate 3 [cytoplasm] → KLMA_40267 [endoplasmic reticulum] + KLMA_40267_sp [endoplasmic reticulum] | several | - | - | -
KLMA_40267_OG_EROG_Pmt2p_Pmt5p_Pmt1p_Pmt6p_Pmt4p_Pmt3p_complex ER O-glycosylation | dolichyl D-mannosyl phosphate [endoplasmic reticulum] + KLMA_40267 [endoplasmic reticulum] → dolichyl phosphate[endoplasmic reticulum] + KLMA_40267_OG_M1 [endoplasmic reticulum] | several | - | - | -
KLMA_40267_OG_M1_ERNG_NG_OSTC_complex ER N-glycosylation | 2 Glucose(3)Mannose(9)GlucoseNAc(2)-PP-dolichol [endoplasmic reticulum] + KLMA_40267_OG_M1 [endoplasmic reticulum] → 2 dolichyl phosphate[endoplasmic reticulum] + KLMA_40267_OG_M1_G3M9 [endoplasmic reticulum] | several | - | - | -
KLMA_40267_export sp to cytosol | KLMA_40267_sp [endoplasmic reticulum] → KLMA 40267 sp [cytoplasm] | several | - | - | -
KLMA_40267_OG_M1_M9_Survaliancecplx formation of misfoled protein_Yos9p_Hrd1p_Hrd3p | 8 Ubiquitin for Transfer [cytoplasm] + KLMA_40267_OG_M1_M9_misf_G5 [endoplasmic reticulum] → 8 Ubiquitin [cytoplasm] + KLMA 40267 OG M1 M9 misf G6 [cytoplasm] | several | - | - | -
KLMA 40267 OG M1 M9 ERAD sec Dsk2p Rad23p Png1p Uba1p complex | KLMA 40267 OG M1 M9 misf G6 [cytoplasm] → 4 N-acetyl-alpha-D-glucosamine 1-phosphate [cytoplasm] + 15 D-mannose [endoplasmic reticulum] + KLMA 40267 misfolding [cytoplasm] | several | - | - | -
KLMA_40309 Signal peptidase | H2O [cytoplasm] + KLMA 40309 translocate 3 [cytoplasm] → KLMA_40309 [endoplasmic reticulum] + KLMA_40309_sp [endoplasmic reticulum] | several | - | - | -
KLMA_40309_export sp to cytosol | KLMA_40309_sp [endoplasmic reticulum] → KLMA 40309 sp [cytoplasm] | several | - | - | -
KLMA_40309_ERADM_sec_Sbh1p_Sss1p_Ssh1p_Cdc48p_Ubx2p_Ufd1p_Npl4p_complex | 8 Ubiquitin for Transfer [cytoplasm] + KLMA_40309_misf_G5 [endoplasmic reticulum] → 8 Ubiquitin [cytoplasm] + KLMA 40309 misf G6 [cytoplasm] | several | - | - | -
KLMA 40309 mature GLER COPI formation Arf1p Gea1p Gea2p Rer1p Erd2p Cop1p Sec26p Sec27p Sec21p Ret2p Sec28p Ret3p | 2 H2O [cytoplasm] + 2 GTP [cytoplasm] + KLMA 40309 mature[Golgi] [Golgi] → 2 H+ [cytoplasm] + 2 phosphate [cytoplasm] + 2 GDP [cytoplasm] + KLMA 40309 mature COPI G1 [cytoplasm] | several | - | - | -
KLMA 40309 mature GLER COPI uncoating and fission Rer1p Ret2p Cop1p Sec27p Sec21p Bet1p | KLMA 40309 mature COPI G1 [cytoplasm] → KLMA_40309_mature [endoplasmic reticulum] | several | - | - | -
KLMA_40309_mature_GLER3_final demand | KLMA_40309_mature [endoplasmic reticulum] → KLMA_40309_folding [endoplasmic reticulum membrane] | several | - | - | -
r_1223_19_complex_formation | KLMA_40309_folding [endoplasmic reticulum membrane] → r 1223 19 complex [cytoplasm] | several | - | - | -
r_1225_19_complex_formation | KLMA_40309_folding [endoplasmic reticulum membrane] → r 1225 19 complex [cytoplasm] | several | - | - | -
r_1227_18_complex_formation | KLMA_40309_folding [endoplasmic reticulum membrane] → r 1227 18 complex [cytoplasm] | several | - | - | -
r_1229_18_complex_formation | KLMA_40309_folding [endoplasmic reticulum membrane] → r 1229 18 complex [cytoplasm] | several | - | - | -
r_1231_18_complex_formation | KLMA_40309_folding [endoplasmic reticulum membrane] → r 1231 18 complex [cytoplasm] | several | - | - | -
r_1280_18_complex_formation | KLMA_40309_folding [endoplasmic reticulum membrane] → r 1280 18 complex [cytoplasm] | several | - | - | -
r_1287_18_complex_formation | KLMA_40309_folding [endoplasmic reticulum membrane] → r 1287 18 complex [cytoplasm] | several | - | - | -
r_1290_18_complex_formation | KLMA_40309_folding [endoplasmic reticulum membrane] → r 1290 18 complex [cytoplasm] | several | - | - | -
r_1300_17_complex_formation | KLMA_40309_folding [endoplasmic reticulum membrane] → r 1300 17 complex [cytoplasm] | several | - | - | -
r_1302_18_complex_formation | KLMA_40309_folding [endoplasmic reticulum membrane] → r 1302 18 complex [cytoplasm] | several | - | - | -
KLMA_40337 Signal peptidase | H2O [cytoplasm] + KLMA 40337 translocate 3 [cytoplasm] → KLMA_40337 [endoplasmic reticulum] + KLMA_40337_sp [endoplasmic reticulum] | several | - | - | -
KLMA_40337_OG_EROG_Pmt2p_Pmt5p_Pmt1p_Pmt6p_Pmt4p_Pmt3p_complex ER O-glycosylation | dolichyl D-mannosyl phosphate [endoplasmic reticulum] + KLMA_40337 [endoplasmic reticulum] → dolichyl phosphate[endoplasmic reticulum] + KLMA_40337_OG_M1 [endoplasmic reticulum] | several | - | - | -
KLMA_40337_OG_M1_ERNG_NG_OSTC_complex ER N-glycosylation | 2 Glucose(3)Mannose(9)GlucoseNAc(2)-PP-dolichol [endoplasmic reticulum] + KLMA_40337_OG_M1 [endoplasmic reticulum] → 2 dolichyl phosphate[endoplasmic reticulum] + KLMA_40337_OG_M1_G3M9 [endoplasmic reticulum] | several | - | - | -
KLMA_40337_export sp to cytosol | KLMA_40337_sp [endoplasmic reticulum] → KLMA 40337 sp [cytoplasm] | several | - | - | -
KLMA_40337_OG_M1_M9_Survaliancecplx formation of misfoled protein_Yos9p_Hrd1p_Hrd3p | 8 Ubiquitin for Transfer [cytoplasm] + KLMA_40337_OG_M1_M9_misf_G5 [endoplasmic reticulum] → 8 Ubiquitin [cytoplasm] + KLMA 40337 OG M1 M9 misf G6 [cytoplasm] | several | - | - | -
KLMA 40337 OG M1 M9 ERAD sec Dsk2p Rad23p Png1p Uba1p complex | KLMA 40337 OG M1 M9 misf G6 [cytoplasm] → 4 N-acetyl-alpha-D-glucosamine 1-phosphate [cytoplasm] + 15 D-mannose [endoplasmic reticulum] + KLMA 40337 misfolding [cytoplasm] | several | - | - | -
KLMA 40337 OG M1 M8 GNG G4 GOG G2 mature LDSV Arf1p Sec3p Sec5p Sec6p Sec8p Sec10p Sec15p Exo70p Exo84p Sec4p Chc1p Clc1p | H2O [cytoplasm] + GTP [cytoplasm] + KLMA 40337 OG M1 M8 GNG G4 GOG G2 mature[Golgi] [Golgi] → H+ [cytoplasm] + phosphate [cytoplasm] + GDP [cytoplasm] + KLMA_40337_folding [cell envelope] | several | - | - | -
r_1696_complex_formation | KLMA_40337_folding [cell envelope] → r 1696 complex [cytoplasm] | several | - | - | -
KLMA_40343 Signal peptidase | H2O [cytoplasm] + KLMA 40343 translocate 3 [cytoplasm] → KLMA_40343 [endoplasmic reticulum] + KLMA_40343_sp [endoplasmic reticulum] | several | - | - | -
KLMA_40343_OG_EROG_Pmt2p_Pmt5p_Pmt1p_Pmt6p_Pmt4p_Pmt3p_complex ER O-glycosylation | 2 dolichyl D-mannosyl phosphate [endoplasmic reticulum] + KLMA_40343 [endoplasmic reticulum] → 2 dolichyl phosphate[endoplasmic reticulum] + KLMA_40343_OG_M1 [endoplasmic reticulum] | several | - | - | -
KLMA_40343_OG_M1_ERNG_NG_OSTC_complex ER N-glycosylation | 4 Glucose(3)Mannose(9)GlucoseNAc(2)-PP-dolichol [endoplasmic reticulum] + KLMA_40343_OG_M1 [endoplasmic reticulum] → 4 dolichyl phosphate[endoplasmic reticulum] + KLMA_40343_OG_M1_G3M9 [endoplasmic reticulum] | several | - | - | -
KLMA_40343_export sp to cytosol | KLMA_40343_sp [endoplasmic reticulum] → KLMA 40343 sp [cytoplasm] | several | - | - | -
KLMA_40343_OG_M1_M9_Survaliancecplx formation of misfoled protein_Yos9p_Hrd1p_Hrd3p | 8 Ubiquitin for Transfer [cytoplasm] + KLMA_40343_OG_M1_M9_misf_G5 [endoplasmic reticulum] → 8 Ubiquitin [cytoplasm] + KLMA 40343 OG M1 M9 misf G6 [cytoplasm] | several | - | - | -
KLMA 40343 OG M1 M9 ERAD sec Dsk2p Rad23p Png1p Uba1p complex | KLMA 40343 OG M1 M9 misf G6 [cytoplasm] → 8 N-acetyl-alpha-D-glucosamine 1-phosphate [cytoplasm] + 30 D-mannose [endoplasmic reticulum] + KLMA 40343 misfolding [cytoplasm] | several | - | - | -
KLMA 40343 OG M1 M8 GNG G4 GOG G2 mature GLER COPI formation Arf1p Gea1p Gea2p Rer1p Erd2p Cop1p Sec26p Sec27p Sec21p Ret2p Sec28p Ret3p | 2 H2O [cytoplasm] + 2 GTP [cytoplasm] + KLMA 40343 OG M1 M8 GNG G4 GOG G2 mature[Golgi] [Golgi] → 2 H+ [cytoplasm] + 2 phosphate [cytoplasm] + 2 GDP [cytoplasm] + KLMA 40343 OG M1 M8 GNG G4 GOG G2 mature COPI G1 [cytoplasm] | several | - | - | -
KLMA 40343 OG M1 M8 GNG G4 GOG G2 mature GLER COPI uncoating and fission Rer1p Ret2p Cop1p Sec27p Sec21p Bet1p | KLMA 40343 OG M1 M8 GNG G4 GOG G2 mature COPI G1 [cytoplasm] → KLMA_40343_mature [endoplasmic reticulum] | several | - | - | -
Importing KLMA_40344 into n | KLMA 40344 peptide [cytoplasm] → KLMA 40344 peptide [nucleus] | several | - | - | -
export KLMA_40344 subunit from n | KLMA 40344 subunit [nucleus] → KLMA 40344 subunit [cytoplasm] | several | - | - | -
KLMA_40359 Signal peptidase | H2O [cytoplasm] + KLMA 40359 translocate 3 [cytoplasm] → KLMA_40359 [endoplasmic reticulum] + KLMA_40359_sp [endoplasmic reticulum] | several | - | - | -
KLMA_40359_OG_EROG_Pmt2p_Pmt5p_Pmt1p_Pmt6p_Pmt4p_Pmt3p_complex ER O-glycosylation | dolichyl D-mannosyl phosphate [endoplasmic reticulum] + KLMA_40359 [endoplasmic reticulum] → dolichyl phosphate[endoplasmic reticulum] + KLMA_40359_OG_M1 [endoplasmic reticulum] | several | - | - | -
KLMA_40359_OG_M1_ERNG_NG_OSTC_complex ER N-glycosylation | 2 Glucose(3)Mannose(9)GlucoseNAc(2)-PP-dolichol [endoplasmic reticulum] + KLMA_40359_OG_M1 [endoplasmic reticulum] → 2 dolichyl phosphate[endoplasmic reticulum] + KLMA_40359_OG_M1_G3M9 [endoplasmic reticulum] | several | - | - | -
KLMA_40359_export sp to cytosol | KLMA_40359_sp [endoplasmic reticulum] → KLMA 40359 sp [cytoplasm] | several | - | - | -
KLMA_40359_OG_M1_M9_Survaliancecplx formation of misfoled protein_Yos9p_Hrd1p_Hrd3p | 8 Ubiquitin for Transfer [cytoplasm] + KLMA_40359_OG_M1_M9_misf_G5 [endoplasmic reticulum] → 8 Ubiquitin [cytoplasm] + KLMA 40359 OG M1 M9 misf G6 [cytoplasm] | several | - | - | -
KLMA 40359 OG M1 M9 ERAD sec Dsk2p Rad23p Png1p Uba1p complex | KLMA 40359 OG M1 M9 misf G6 [cytoplasm] → 4 N-acetyl-alpha-D-glucosamine 1-phosphate [cytoplasm] + 15 D-mannose [endoplasmic reticulum] + KLMA 40359 misfolding [cytoplasm] | several | - | - | -
KLMA 40359 OG M1 M8 GNG G4 GOG G2 mature HDSVI Arf1p Pep12p Swa2p Chc1p Clc1p Apl4p Apl2p Apm1p Aps1p | H2O [cytoplasm] + GTP [cytoplasm] + KLMA 40359 OG M1 M8 GNG G4 GOG G2 mature[Golgi] [Golgi] → H+ [cytoplasm] + phosphate [cytoplasm] + GDP [cytoplasm] + KLMA_40359_OG_M1_M8_GNG_G4_GOG_G2_mature [cell envelope] | several | - | - | -
KLMA 40359 OG M1 M8 GNG G4 GOG G2 mature HDSVII Vps1p Chc1p Clc1p | H2O [cytoplasm] + GTP [cytoplasm] + KLMA_40359_OG_M1_M8_GNG_G4_GOG_G2_mature [cell envelope] → H+ [cytoplasm] + phosphate [cytoplasm] + GDP [cytoplasm] + KLMA 40359 folding [extracellular] | several | - | - | -
r_0744_1_complex_formation | KLMA 40359 folding [extracellular] → r 0744 1 complex [cytoplasm] | several | - | - | -
KLMA_40361 Signal peptidase | H2O [cytoplasm] + KLMA 40361 translocate 3 [cytoplasm] → KLMA_40361 [endoplasmic reticulum] + KLMA_40361_sp [endoplasmic reticulum] | several | - | - | -
KLMA_40361_OG_EROG_Pmt2p_Pmt5p_Pmt1p_Pmt6p_Pmt4p_Pmt3p_complex ER O-glycosylation | dolichyl D-mannosyl phosphate [endoplasmic reticulum] + KLMA_40361 [endoplasmic reticulum] → dolichyl phosphate[endoplasmic reticulum] + KLMA_40361_OG_M1 [endoplasmic reticulum] | several | - | - | -
KLMA_40361_export sp to cytosol | KLMA_40361_sp [endoplasmic reticulum] → KLMA 40361 sp [cytoplasm] | several | - | - | -
KLMA_40361_OG_M1_Survaliancecplx formation of misfoled protein_Yos9p_Hrd1p_Hrd3p | 8 Ubiquitin for Transfer [cytoplasm] + KLMA_40361_OG_M1_misf_G5 [endoplasmic reticulum] → 8 Ubiquitin [cytoplasm] + KLMA 40361 OG M1 misf G6 [cytoplasm] | several | - | - | -
KLMA 40361 OG M1 ERAD sec Dsk2p Rad23p Png1p Uba1p complex | KLMA 40361 OG M1 misf G6 [cytoplasm] → D-mannose [endoplasmic reticulum] + KLMA 40361 misfolding [cytoplasm] | several | - | - | -
KLMA 40361 OG M1 GOG G2 mature LDSV Arf1p Sec3p Sec5p Sec6p Sec8p Sec10p Sec15p Exo70p Exo84p Sec4p Chc1p Clc1p | H2O [cytoplasm] + GTP [cytoplasm] + KLMA 40361 OG M1 GOG G2 mature[Golgi] [Golgi] → H+ [cytoplasm] + phosphate [cytoplasm] + GDP [cytoplasm] + KLMA_40361_folding [cell envelope] | several | - | - | -
r_1631_5_fwd_complex_formation | KLMA_40361_folding [cell envelope] → r 1631 5 fwd complex [cytoplasm] | several | - | - | -
r_1631_5_rvs_complex_formation | KLMA_40361_folding [cell envelope] → r 1631 5 rvs complex [cytoplasm] | several | - | - | -
KLMA_40368_Post_translation_PSTA_sec_BIP_NEFS_complex | 9 ATP [cytoplasm] + 9 H2O [cytoplasm] + KLMA 40368 translocate 3 [cytoplasm] → 9 H+ [cytoplasm] + 9 ADP [cytoplasm] + 9 phosphate [cytoplasm] + KLMA_40368 [endoplasmic reticulum] | several | - | - | -
KLMA_40368_DSB_OG_M1_M9_Survaliancecplx formation of misfoled protein_Yos9p_Hrd1p_Hrd3p | 8 Ubiquitin for Transfer [cytoplasm] + KLMA_40368_DSB_OG_M1_M9_misf_G5 [endoplasmic reticulum] → 8 Ubiquitin [cytoplasm] + KLMA 40368 DSB OG M1 M9 misf G6 [cytoplasm] | several | - | - | -
KLMA 40368 DSB OG M1 M9 ERAD sec Dsk2p Rad23p Png1p Uba1p complex | KLMA 40368 DSB OG M1 M9 misf G6 [cytoplasm] → 2 N-acetyl-alpha-D-glucosamine 1-phosphate [cytoplasm] + 8 D-mannose [endoplasmic reticulum] + KLMA 40368 misfolding [cytoplasm] | several | - | - | -
KLMA 40368 DSB OG M1 M8 GNG G4 GOG G2 mature transportFromGolgiToOthercompartment | KLMA 40368 DSB OG M1 M8 GNG G4 GOG G2 mature[Golgi] [Golgi] → KLMA 40368 folding [peroxisome] | several | - | - | -
r_0716_fwd_complex_formation | KLMA 40368 folding [peroxisome] → r 0716 fwd complex [cytoplasm] | several | - | - | -
r_0716_rvs_complex_formation | KLMA 40368 folding [peroxisome] → r 0716 rvs complex [cytoplasm] | several | - | - | -
KLMA_40391 Signal peptidase | H2O [cytoplasm] + KLMA 40391 translocate 3 [cytoplasm] → KLMA_40391 [endoplasmic reticulum] + KLMA_40391_sp [endoplasmic reticulum] | several | - | - | -
KLMA_40391_ERNG_NG_OSTC_complex ER N-glycosylation | 3 Glucose(3)Mannose(9)GlucoseNAc(2)-PP-dolichol [endoplasmic reticulum] + KLMA_40391 [endoplasmic reticulum] → 3 dolichyl phosphate[endoplasmic reticulum] + KLMA_40391_G3M9 [endoplasmic reticulum] | several | - | - | -
KLMA_40391_export sp to cytosol | KLMA_40391_sp [endoplasmic reticulum] → KLMA 40391 sp [cytoplasm] | several | - | - | -
KLMA_40391_M9_Survaliancecplx formation of misfoled protein_Yos9p_Hrd1p_Hrd3p | 8 Ubiquitin for Transfer [cytoplasm] + KLMA_40391_M9_misf_G5 [endoplasmic reticulum] → 8 Ubiquitin [cytoplasm] + KLMA 40391 M9 misf G6 [cytoplasm] | several | - | - | -
KLMA 40391 M9 ERAD sec Dsk2p Rad23p Png1p Uba1p complex | KLMA 40391 M9 misf G6 [cytoplasm] → 6 N-acetyl-alpha-D-glucosamine 1-phosphate [cytoplasm] + 21 D-mannose [endoplasmic reticulum] + KLMA 40391 misfolding [cytoplasm] | several | - | - | -
KLMA 40391 M8 GNG G4 mature transportFromGolgiToOthercompartment | KLMA 40391 M8 GNG G4 mature[Golgi] [Golgi] → KLMA 40391 folding [cytoplasm] | several | - | - | -
Importing KLMA_40404 into m | KLMA 40404 peptide [cytoplasm] → KLMA 40404 peptide [mitochondrion] | several | - | - | -
export KLMA_40404 subunit from m | KLMA 40404 subunit [mitochondrion] → KLMA 40404 subunit [cytoplasm] | several | - | - | -
KLMA_40417_Post_translation_PSTA_sec_BIP_NEFS_complex | 21 ATP [cytoplasm] + 21 H2O [cytoplasm] + KLMA 40417 translocate 3 [cytoplasm] → 21 H+ [cytoplasm] + 21 ADP [cytoplasm] + 21 phosphate [cytoplasm] + KLMA_40417 [endoplasmic reticulum] | several | - | - | -
KLMA_40417_Survaliancecplx formation of misfoled protein_Yos9p_Hrd1p_Hrd3p | 8 Ubiquitin for Transfer [cytoplasm] + KLMA_40417_misf_G5 [endoplasmic reticulum] → 8 Ubiquitin [cytoplasm] + KLMA 40417 misf G6 [cytoplasm] | several | - | - | -
KLMA 40417 mature LDSV Arf1p Sec3p Sec5p Sec6p Sec8p Sec10p Sec15p Exo70p Exo84p Sec4p Chc1p Clc1p | H2O [cytoplasm] + GTP [cytoplasm] + KLMA 40417 mature[Golgi] [Golgi] → H+ [cytoplasm] + phosphate [cytoplasm] + GDP [cytoplasm] + KLMA_40417_folding [cell envelope] | several | - | - | -
r_0177_10_complex_formation | KLMA_40417_folding [cell envelope] → r 0177 10 complex [cytoplasm] | several | - | - | -
KLMA_40419_Post_translation_PSTA_sec_BIP_NEFS_complex | 8 ATP [cytoplasm] + 8 H2O [cytoplasm] + KLMA 40419 translocate 3 [cytoplasm] → 8 H+ [cytoplasm] + 8 ADP [cytoplasm] + 8 phosphate [cytoplasm] + KLMA_40419 [endoplasmic reticulum] | several | - | - | -
KLMA_40419_Survaliancecplx formation of misfoled protein_Yos9p_Hrd1p_Hrd3p | 8 Ubiquitin for Transfer [cytoplasm] + KLMA_40419_misf_G5 [endoplasmic reticulum] → 8 Ubiquitin [cytoplasm] + KLMA 40419 misf G6 [cytoplasm] | several | - | - | -
KLMA 40419 mature LDSV Arf1p Sec3p Sec5p Sec6p Sec8p Sec10p Sec15p Exo70p Exo84p Sec4p Chc1p Clc1p | H2O [cytoplasm] + GTP [cytoplasm] + KLMA 40419 mature[Golgi] [Golgi] → H+ [cytoplasm] + phosphate [cytoplasm] + GDP [cytoplasm] + KLMA_40419_folding [cell envelope] | several | - | - | -
r_1328_complex_formation | KLMA_40419_folding [cell envelope] → r 1328 complex [cytoplasm] | several | - | - | -
r_1353_1_complex_formation | KLMA_40419_folding [cell envelope] → r 1353 1 complex [cytoplasm] | several | - | - | -
KLMA_40436 Signal peptidase | H2O [cytoplasm] + KLMA 40436 translocate 3 [cytoplasm] → KLMA_40436 [endoplasmic reticulum] + KLMA_40436_sp [endoplasmic reticulum] | several | - | - | -
KLMA_40436_OG_EROG_Pmt2p_Pmt5p_Pmt1p_Pmt6p_Pmt4p_Pmt3p_complex ER O-glycosylation | dolichyl D-mannosyl phosphate [endoplasmic reticulum] + KLMA_40436 [endoplasmic reticulum] → dolichyl phosphate[endoplasmic reticulum] + KLMA_40436_OG_M1 [endoplasmic reticulum] | several | - | - | -